Cardiolipin Biosynthesis CL(11:0/14:0/i-17:0/a-21:0) (PW185937)

Organism: Homo sapiens
Category: Metabolic

Summary:
Cardiolipin (CL) is an important component of the inner mitochondrial membrane where it constitutes about 20% of the total lipid composition. It is essential for the optimal function of numerous enzymes that are involved in mitochondrial energy metabolism (Wikipedia). Cardiolipin biosynthesis occurs mainly in the mitochondria, but there also exists an alternative synthesis route for CDP-diacylglycerol that takes place in the endoplasmic reticulum. This second route may supplement this pathway. All membrane-localized enzymes are coloured dark green in the image. First, dihydroxyacetone phosphate (or glycerone phosphate) from glycolysis is used by the cytosolic enzyme glycerol-3-phosphate dehydrogenase [NAD(+)] to synthesize sn-glycerol 3-phosphate. Second, the mitochondrial outer membrane enzyme glycerol-3-phosphate acyltransferase esterifies an acyl-group to the sn-1 position of sn-glycerol 3-phosphate to form 1-acyl-sn-glycerol 3-phosphate (lysophosphatidic acid or LPA). Third, the enzyme 1-acyl-sn-glycerol-3-phosphate acyltransferase converts LPA into phosphatidic acid (PA or 1,2-diacyl-sn-glycerol 3-phosphate) by esterifying an acyl-group to the sn-2 position of the glycerol backbone. PA is then transferred to the inner mitochondrial membrane to continue cardiolipin synthesis. Fourth, magnesium-dependent phosphatidate cytidylyltransferase catalyzes the conversion of PA into CDP-diacylglycerol. Fifth, CDP-diacylglycerol--glycerol-3-phosphate 3-phosphatidyltransferase synthesizes phosphatidylglycerophosphate (PGP). Sixth, phosphatidylglycerophosphatase and protein-tyrosine phosphatase dephosphorylates PGP to form phosphatidylglycerol (PG). Last, cardiolipin synthase catalyzes the synthesis of cardiolipin by transferring a phosphatidyl group from a second CDP-diacylglycerol to PG. It requires a divalent metal cation cofactor.

Reactions among these elements:
1. Dihydroxyacetone phosphate + NADH => Glycerol 3-phosphate + NAD; catalysed by Glycerol-3-phosphate dehydrogenase [NAD(+)], cytoplasmic (GPD1)

Proteins:
Glycerol-3-phosphate dehydrogenase [NAD(+)], cytoplasmic (GPD1, P21695); 1-Acyl-sn-glycerol-3-phosphate acyltransferase epsilon (AGPAT5, Q9NUQ2); Phosphatidate cytidylyltransferase 2 (CDS2, O95674); CDP-diacylglycerol--glycerol-3-phosphate 3-phosphatidyltransferase, mitochondrial (PGS1, Q32NB8); Phosphatidylglycerophosphatase and protein-tyrosine phosphatase 1 (PTPMT1, Q8WUK0); Cardiolipin synthase (CRLS1, Q9UJA2); Glycerol-3-phosphate acyltransferase

Genes in the diagram:
GPAM

Metabolites:
CDP-DG(i-17:0/a-21:0); Coenzyme A; Cytidine monophosphate; Cytidine triphosphate; Dihydroxyacetone phosphate; Glycerol 3-phosphate; Hydrogen Ion; NAD; NADH; PG(16:0/16:0); Phosphate; Pyrophosphate; Tetradecanoyl-CoA ; Undecanoyl-CoA; Water

References:
PMID 16678169, PMID 21173190, PMID 22409430, PMID 16460752